JX_bin_8_pep (JianfengLiu1/Biohydrogen_GEMs_iMeta): Glycolysis / Gluconeogenesis
Organism: an organism or community that the file does not name
15 reactions and 19 genes.
The model file names no subsystems; reactions are grouped by the subsystem or pathway that their identifiers have in BiGG, VMH, KEGG or MetaCyc, so a group may be only a fragment of its pathway.

- D-Glycerate 2-phosphate ⇌ H2O + Phosphoenolpyruvate in the cytosol. Enolase (EC 4.2.1.11), encoded by JX_bin_8_GM000848.
- ADP + H+ + Phosphoenolpyruvate → ATP + Pyruvate in the cytosol. Pyruvate kinase (EC 2.7.1.40), encoded by JX_bin_8_GM001041 or JX_bin_8_GM001696.
- CoA + NAD+ + Pyruvate → Acetyl-CoA + CO2 + NADH in the cytosol. Pyruvate dehydrogenase (EC 1.2.1.51, 1.2.4.1, 1.8.1.4, 2.3.1.12), encoded by JX_bin_8_GM000672.
- CoA + 2 Oxidized ferredoxin + Pyruvate → Acetyl-CoA + CO2 + 2 Reduced ferredoxin + H+ in the cytosol. Pyruvate-ferredoxin oxidoreductase (EC 1.2.7.1, 1.2.7.11), encoded by JX_bin_8_GM000910.
- ATP + H2O + Pyruvate → AMP + 2 H+ + Phosphoenolpyruvate + Phosphate in the cytosol. Phosphoenolpyruvate synthase (EC 2.7.9.2), encoded by JX_bin_8_GM001006 or JX_bin_8_GM001404.
- D-Fructose 1,6-bisphosphate ⇌ Dihydroxyacetone phosphate + Glyceraldehyde 3-phosphate in the cytosol. Fructose-bisphosphate aldolase (EC 4.1.2.13), encoded by JX_bin_8_GM000553 or JX_bin_8_GM000798.
- Dihydroxyacetone phosphate ⇌ Glyceraldehyde 3-phosphate in the cytosol. Triose-phosphate isomerase (EC 5.3.1.1), encoded by JX_bin_8_GM000617.
- Glyceraldehyde 3-phosphate + NAD+ + Phosphate ⇌ 3-Phospho-D-glyceroyl phosphate + H+ + NADH in the cytosol. Glyceraldehyde-3-phosphate dehydrogenase (EC 1.2.1.12, 1.2.1.59), encoded by JX_bin_8_GM000856.
- 3-Phospho-D-glyceroyl phosphate + H+ + NADPH → Glyceraldehyde 3-phosphate + NADP+ + Phosphate in the cytosol. Glyceraldehyde-3-phosphate dehydrogenase (NAD(P)+) (phosphorylating) (EC 1.2.1.13, 1.2.1.59), encoded by JX_bin_8_GM000856.
- 3-Phospho-D-glycerate + ATP ⇌ 3-Phospho-D-glyceroyl phosphate + ADP in the cytosol. Phosphoglycerate kinase (EC 2.7.2.3), encoded by JX_bin_8_GM000617 or JX_bin_8_GM001395.
- D-Fructose 1,6-bisphosphate + H2O → D-Fructose 6-phosphate + Phosphate in the cytosol. Fructose-bisphosphatase (EC 3.1.3.11), encoded by JX_bin_8_GM000891.
- D-Glucose 6-phosphate ⇌ D-Fructose 6-phosphate in the cytosol. Glucose-6-phosphate isomerase (EC 5.3.1.9), encoded by JX_bin_8_GM001028.
- Dihydrolipolprotein H2S2X + NAD+ → H+ + Lipoylprotein S2X + NADH in the cytosol. Glycine-cleavage complex (EC 1.8.1.4), encoded by JX_bin_8_GM000672 or (JX_bin_8_GM000110 and JX_bin_8_GM001632) or (JX_bin_8_GM000110 and JX_bin_8_GM001632 and JX_bin_8_GM001634).
- ATP + D-Glucose → ADP + D-Glucose 6-phosphate + H+ in the cytosol. Hexokinase (D-glucose:ATP) (EC 2.7.1.1, 2.7.1.2), encoded by JX_bin_8_GM001330.
- D-Glycerate 2-phosphate ⇌ 3-Phospho-D-glycerate in the cytosol. Phosphoglycerate mutase (EC 5.4.2.1, 5.4.2.11, 5.4.2.12), encoded by JX_bin_8_GM000606.

Genes: JX_bin_8_GM000848, JX_bin_8_GM000553, JX_bin_8_GM000798, JX_bin_8_GM000891, JX_bin_8_GM000856, JX_bin_8_GM000672, JX_bin_8_GM000110, JX_bin_8_GM001632, JX_bin_8_GM001634, JX_bin_8_GM001330, JX_bin_8_GM001028, JX_bin_8_GM000617, JX_bin_8_GM001395, JX_bin_8_GM000606, JX_bin_8_GM000910, JX_bin_8_GM001006, JX_bin_8_GM001404, JX_bin_8_GM001041, JX_bin_8_GM001696